GCA_002925905.1 (dienerlab/2026_strain_course): 4-sulfocatechol degradation
Organism: an organism or community that the file does not name
7 reactions and 16 genes.

- O2 + Protocatechuate => 2 H+ + 3-Carboxy-cis,cis-muconate in the cytosol. Protocatechuate:oxygen 3,4-oxidoreductase (decyclizing) (EC 1.13.11.3), encoded by PRDB01000007_1_41.
- H+ + NADH + Maleylacetate => NAD + 3-Oxoadipate in the cytosol. 3-oxoadipate:NAD+ oxidoreductase (EC 1.3.1.32), encoded by PRDB01000001_1_1227 or PRDB01000001_1_718 or PRDB01000001_1_760 or PRDB01000001_1_866 or PRDB01000001_1_880 or PRDB01000002_1_49 or PRDB01000005_1_69 or PRDB01000006_1_224 or PRDB01000007_1_26 or PRDB01000007_1_68 or PRDB01000007_1_75 or PRDB01000008_1_181 or PRDB01000011_1_191.
- H+ + NADPH + Maleylacetate => NADP + 3-Oxoadipate in the cytosol. 3-oxoadipate:NADP+ oxidoreductase (EC 1.3.1.32), encoded by PRDB01000001_1_1227 or PRDB01000001_1_718 or PRDB01000001_1_760 or PRDB01000001_1_866 or PRDB01000001_1_880 or PRDB01000002_1_49 or PRDB01000005_1_69 or PRDB01000006_1_224 or PRDB01000007_1_26 or PRDB01000007_1_68 or PRDB01000007_1_75 or PRDB01000008_1_181 or PRDB01000011_1_191.
- O2 + Gallate => H2O + H+ + 2-Pyrone-4,6-dicarboxylate in the cytosol. Gallate:oxygen 3,4-oxidoreductase (decyclizing) (EC 1.13.11.3), no gene assigned.
- O2 + 4-Sulfocatechol => 2 H+ + 3-Sulfomuconate in the cytosol. rxn03590 (EC 1.13.11.3), encoded by PRDB01000007_1_41.
- H+ + 3-Sulfomuconate <=> 4-Sulfolactone in the cytosol. 4-Sulfolactone lyase (EC 5.5.1.-), encoded by PRDB01000002_1_482 or PRDB01000006_1_123.
- H+ + NADH + 5-Methylmaleylacetate => NAD + 2-Methyl-3-oxoadipate in the cytosol. maleylacetate reductase (EC 1.3.1.32), encoded by PRDB01000001_1_1227 or PRDB01000001_1_718 or PRDB01000001_1_760 or PRDB01000001_1_866 or PRDB01000001_1_880 or PRDB01000002_1_49 or PRDB01000005_1_69 or PRDB01000006_1_224 or PRDB01000007_1_26 or PRDB01000007_1_68 or PRDB01000007_1_75 or PRDB01000008_1_181 or PRDB01000011_1_191.